One subsystem of Path2Models BMID000000141611, a genome-scale metabolic model of Xanthomonas oryzae pv. oryzae (strain KACC10331 / KXO85): 3 reactions and 3 genes.
The model assigns no subsystems; reactions are grouped by the KEGG pathway of their KEGG reaction, so a group may be only a fragment of its pathway. Arrows are two-way because the pipeline did not curate directions.

1. 13-HODE:NAD+ oxidoreductase
   H(+) + NADH(2-) + 13-KODE ⇌ NAD(+) + 13(S)-HODE  (intracellular)
   Genes: XOO4345
   KEGG R07058

2. Linoleoyl-CoA,hydrogen-donor:oxygen oxidoreductase, EC 1.14.19.-, 1.14.19.3
   2 H2O + gamma-linolenate + an oxidized electron acceptor ⇌ AH2 + linoleate + dioxygen  (intracellular)
   Genes: XOO4446
   KEGG R07063

3. Phosphatidylcholine 2-acylhydrolase, EC 3.1.1.4
   linoleate + 1-acylglycerophosphocholine ⇌ a 1,2-diacyl-sn-glycero-3-phosphocholine + H2O  (intracellular)
   Genes: XOO2334
   KEGG R07064

Genes: XOO4345, XOO2334, XOO4446

Subsystem: Linoleic acid metabolism